ecoli_k12-draft (kshitijtandon/fisabio-gapseq-workshop): CDP-diacylglycerol biosynthesis I
Organism: an organism or community that the file does not name
51 reactions and 5 genes.

reaction | equation | compartment | EC | gene rule | PMID
rxn00611_c0: sn-Glycerol-3-phosphate:NAD+ 2-oxidoreductase | H+ + NADH + Glycerone-phosphate -> NAD + Glycerol-3-phosphate | cytosol | 1.1.1.94 | NP_418065.1 | -
rxn07173_c0: Acyl-CoA:sn-glycerol-3-phosphate 2-O-acyltransferase | Glycerol-3-phosphate + Acyl-CoA -> CoA + 2-Acyl-sn-glycerol 3-phosphate | cytosol | 2.3.1.15 | NP_417531.1 or NP_418465.4 | -
rxn06141_c0: Acyl-CoA:2-acyl-sn-glycerol-3-phosphate O-acyltransferase | Acyl-CoA + 2-Acyl-sn-glycerol 3-phosphate -> H+ + CoA + 1,2-diacyl-sn-glycerol 3-phosphate | cytosol | 2.3.1.51 | NP_417490.1 | -
rxn06043_c0: CTP:phosphatidate cytidyltransferase | CTP + 1,2-diacyl-sn-glycerol 3-phosphate <-> PPi + H+ + CDP-diacylglycerol | cytosol | 2.7.7.41 | NP_415927.1 | -
rxn08546_c0: glycerol-3-phosphate acyltransferase (C12:0) | Glycerol-3-phosphate + Dodecanoyl-ACP -> ACP + 1-dodecanoyl-sn-glycerol 3-phosphate | cytosol | 2.3.1.15 | NP_417531.1 or NP_418465.4 | -
rxn08084_c0: 1-tetradecanoyl-sn-glycerol 3-phosphate O-acyltransferase (n-C14:0) | H+ + Myristoyl-ACP + 1-tetradecanoyl-sn-glycerol 3-phosphate <-> ACP + 1,2-ditetradecanoyl-sn-glycerol 3-phosphate | cytosol | 2.3.1.51 | NP_417490.1 | -
rxn08547_c0: glycerol-3-phosphate acyltransferase (C14:0) | Glycerol-3-phosphate + Myristoyl-ACP <-> ACP + 1-tetradecanoyl-sn-glycerol 3-phosphate | cytosol | 2.3.1.15 | NP_417531.1 or NP_418465.4 | -
rxn10212_c0: myristoyl-1-acylglycerol-3-phosphate O-acyltransferase | H+ + Myristoyl-CoA + 1-tetradecanoyl-sn-glycerol 3-phosphate -> CoA + 1,2-ditetradecanoyl-sn-glycerol 3-phosphate | cytosol | 2.3.1.51 | NP_417490.1 | -
rxn08307_c0: CDP-diacylglycerol synthetase (n-C14:0) | CTP + 1,2-ditetradecanoyl-sn-glycerol 3-phosphate -> PPi + H+ + CDP-1,2-ditetradecanoylglycerol | cytosol | 2.7.7.41 | NP_415927.1 | -
rxn08083_c0: 1-tetradecanoyl-sn-glycerol 3-phosphate O-acyltransferase (n-C12:0) | H+ + Dodecanoyl-ACP + 1-dodecanoyl-sn-glycerol 3-phosphate -> ACP + 1,2-didodecanoyl-sn-glycerol 3-phosphate | cytosol | 2.3.1.51 | NP_417490.1 | -
rxn08306_c0: CDP-diacylglycerol synthetase (n-C12:0) | CTP + 1,2-didodecanoyl-sn-glycerol 3-phosphate -> PPi + H+ + CDP-1,2-didodecanoylglycerol | cytosol | 2.7.7.41 | NP_415927.1 | -
rxn08548_c0: glycerol-3-phosphate acyltransferase (C14:1) | H+ + Glycerol-3-phosphate + Tetradecenoyl-ACP -> ACP + 1-tetradec-7-enoyl-sn-glycerol 3-phosphate | cytosol | 2.3.1.15 | NP_417531.1 or NP_418465.4 | -
rxn08085_c0: 1-tetradec-7-enoyl-sn-glycerol 3-phosphate O-acyltransferase (n-C14:1) | Tetradecenoyl-ACP + 1-tetradec-7-enoyl-sn-glycerol 3-phosphate -> ACP + 1,2-ditetradec-7-enoyl-sn-glycerol 3-phosphate | cytosol | 2.3.1.51 | NP_417490.1 | -
rxn08308_c0: CDP-diacylglycerol synthetase (n-C14:1) | CTP + 1,2-ditetradec-7-enoyl-sn-glycerol 3-phosphate -> PPi + H+ + CDP-1,2-ditetradec-7-enoylglycerol | cytosol | 2.7.7.41 | NP_415927.1 | -
rxn08549_c0: glycerol-3-phosphate acyltransferase (C16:0) | H+ + Glycerol-3-phosphate + Palmitoyl-ACP -> ACP + 1-hexadecanoyl-sn-glycerol 3-phosphate | cytosol | 2.3.1.15 | NP_417531.1 or NP_418465.4 | -
rxn08086_c0: 1-hexadecanoyl-sn-glycerol 3-phosphate O-acyltransferase (n-C16:0) | Palmitoyl-ACP + 1-hexadecanoyl-sn-glycerol 3-phosphate -> ACP + 1,2-dihexadecanoyl-sn-glycerol 3-phosphate | cytosol | 2.3.1.51 | NP_417490.1 | -
rxn08309_c0: CDP-diacylglycerol synthetase (n-C16:0) | CTP + 1,2-dihexadecanoyl-sn-glycerol 3-phosphate -> PPi + H+ + CDP-1,2-dihexadecanoylglycerol | cytosol | 2.7.7.41 | NP_415927.1 | -
rxn10202_c0: glycerol-3-phosphate: acyl-coa acyltransferase (16:0) | CoA + 1-hexadecanoyl-sn-glycerol 3-phosphate -> H+ + Glycerol-3-phosphate + Palmitoyl-CoA | cytosol | 2.3.1.15 | NP_417531.1 or NP_418465.4 | -
rxn08550_c0: glycerol-3-phosphate acyltransferase (C16:1) | H+ + Glycerol-3-phosphate + Hexadecenoyl-ACP -> ACP + 1-hexadec-9-enoyl-sn-glycerol 3-phosphate | cytosol | 2.3.1.15 | NP_417531.1 or NP_418465.4 | -
rxn08087_c0: 1-hexadec-7-enoyl-sn-glycerol 3-phosphate O-acyltransferase (n-C16:1) | Hexadecenoyl-ACP + 1-hexadec-9-enoyl-sn-glycerol 3-phosphate -> ACP + 1,2-dihexadec-9-enoyl-sn-glycerol 3-phosphate | cytosol | 2.3.1.51 | NP_417490.1 | -
rxn08310_c0: CDP-diacylglycerol synthetase (n-C16:1) | CTP + 1,2-dihexadec-9-enoyl-sn-glycerol 3-phosphate -> PPi + H+ + CDP-1,2-dihexadec-9-enoylglycerol | cytosol | 2.7.7.41 | NP_415927.1 | -
rxn08551_c0: glycerol-3-phosphate acyltransferase (C18:0) | Glycerol-3-phosphate + Octadecanoyl-ACP -> ACP + 1-octadecanoyl-sn-glycerol 3-phosphate | cytosol | 2.3.1.15 | NP_417531.1 or NP_418465.4 | -
rxn08088_c0: 1-octadecanoyl-sn-glycerol 3-phosphate O-acyltransferase (n-C18:0) | H+ + Octadecanoyl-ACP + 1-octadecanoyl-sn-glycerol 3-phosphate -> ACP + 1,2-dioctadecanoyl-sn-glycerol 3-phosphate | cytosol | 2.3.1.51 | NP_417490.1 | -
rxn08311_c0: CDP-diacylglycerol synthetase (n-C18:0) | CTP + 1,2-dioctadecanoyl-sn-glycerol 3-phosphate -> PPi + H+ + CDP-1,2-dioctadecanoylglycerol | cytosol | 2.7.7.41 | NP_415927.1 | -
rxn10213_c0: stearoyl-1-acylglycerol-3-phosphate O-acyltransferase | H+ + 1-octadecanoyl-sn-glycerol 3-phosphate + strcoa -> CoA + 1,2-dioctadecanoyl-sn-glycerol 3-phosphate | cytosol | 2.3.1.51 | NP_417490.1 | -
rxn08552_c0: glycerol-3-phosphate acyltransferase (C18:1) | H+ + Glycerol-3-phosphate + Octadecenoyl-ACP -> ACP + 1-octadec-11-enoyl-sn-glycerol 3-phosphate | cytosol | 2.3.1.15 | NP_417531.1 or NP_418465.4 | -
rxn08089_c0: 1-octadec-7-enoyl-sn-glycerol 3-phosphate O-acyltransferase (n-C18:1) | Octadecenoyl-ACP + 1-octadec-11-enoyl-sn-glycerol 3-phosphate -> ACP + 1,2-dioctadec-11-enoyl-sn-glycerol 3-phosphate | cytosol | 2.3.1.51 | NP_417490.1 | -
rxn08312_c0: CDP-diacylglycerol synthetase (n-C18:1) | CTP + 1,2-dioctadec-11-enoyl-sn-glycerol 3-phosphate -> PPi + H+ + CDP-1,2-dioctadec-11-enoylglycerol | cytosol | 2.7.7.41 | NP_415927.1 | -
rxn10203_c0: myristoyl-glycerol-3-phosphate O-acyltransferase | Glycerol-3-phosphate + Myristoyl-CoA -> CoA + 1-tetradecanoyl-sn-glycerol 3-phosphate | cytosol | 2.3.1.15 | NP_417531.1 or NP_418465.4 | -
rxn10204_c0: acyl-CoA:sn-glycerol-3-phosphate 1-O-acyltransferase | Glycerol-3-phosphate + strcoa -> CoA + 1-octadecanoyl-sn-glycerol 3-phosphate | cytosol | 2.3.1.15 | NP_417531.1 or NP_418465.4 | -
rxn10205_c0: isoheptadecanoyl-glycerol-3-phosphate O-acyltransferase | Glycerol-3-phosphate + fa11coa -> CoA + 1-isoheptadecanoyl-sn-glycerol 3-phosphate | cytosol | 2.3.1.15 | NP_417531.1 or NP_418465.4 | -
rxn10214_c0: isoheptadecanoyl-1-acylglycerol-3-phosphate O-acyltransferase | fa11coa + 1-isoheptadecanoyl-sn-glycerol 3-phosphate -> H+ + CoA + 1,2-diisoheptadecanoyl-sn-glycerol 3-phosphate | cytosol | 2.3.1.51 | NP_417490.1 | -
rxn10220_c0: isoheptadecanoyl-phosphatidate cytidylyltransferase | CTP + 1,2-diisoheptadecanoyl-sn-glycerol 3-phosphate <-> PPi + H+ + CDP-1,2-diisoheptadecanoylglycerol | cytosol | 2.7.7.41 | NP_415927.1 | -
rxn10206_c0: anteisoheptadecanoyl-glycerol-3-phosphate O-acyltransferase | Glycerol-3-phosphate + fa12coa -> CoA + 1-anteisoheptadecanoyl-sn-glycerol 3-phosphate | cytosol | 2.3.1.15 | NP_417531.1 or NP_418465.4 | -
rxn10215_c0: anteisoheptadecanoyl-1-acylglycerol-3-phosphate O-acyltransferase | fa12coa + 1-anteisoheptadecanoyl-sn-glycerol 3-phosphate -> H+ + CoA + 1,2-dianteisoheptadecanoyl-sn-glycerol 3-phosphate | cytosol | 2.3.1.51 | NP_417490.1 | -
rxn10221_c0: anteisoheptadecanoyl-phosphatidate cytidylyltransferase | CTP + 1,2-dianteisoheptadecanoyl-sn-glycerol 3-phosphate <-> PPi + H+ + CDP-1,2-dianteisoheptadecanoylglycerol | cytosol | 2.7.7.41 | NP_415927.1 | -
rxn10207_c0: isotetradecanoyl-glycerol-3-phosphate O-acyltransferase | Glycerol-3-phosphate + fa1coa -> CoA + 1-isotetradecanoyl-sn-glycerol 3-phosphate | cytosol | 2.3.1.15 | NP_417531.1 or NP_418465.4 | -
rxn10216_c0: isotetradecanoyl-1-acylglycerol-3-phosphate O-acyltransferase | fa1coa + 1-isotetradecanoyl-sn-glycerol 3-phosphate -> H+ + CoA + 1,2-diisotetradecanoyl-sn-glycerol 3-phosphate | cytosol | 2.3.1.51 | NP_417490.1 | -
rxn10222_c0: isotetradecanoyl-phosphatidate cytidylyltransferase | CTP + 1,2-diisotetradecanoyl-sn-glycerol 3-phosphate <-> PPi + H+ + CDP-1,2-diisotetradecanoylglycerol | cytosol | 2.7.7.41 | NP_415927.1 | -
rxn10208_c0: isopentadecanoyl-glycerol-3-phosphate O-acyltransferase | Glycerol-3-phosphate + fa3coa -> CoA + 1-isopentadecanoyl-sn-glycerol 3-phosphate | cytosol | 2.3.1.15 | NP_417531.1 or NP_418465.4 | -
rxn10217_c0: isopentadecanoyl-1-acylglycerol-3-phosphate O-acyltransferase | fa3coa + 1-isopentadecanoyl-sn-glycerol 3-phosphate -> H+ + CoA + 1,2-diisopentadecanoyl-sn-glycerol 3-phosphate | cytosol | 2.3.1.51 | NP_417490.1 | -
rxn10223_c0: isopentadecanoyl-phosphatidate cytidylyltransferase | CTP + 1,2-diisopentadecanoyl-sn-glycerol 3-phosphate <-> PPi + H+ + CDP-1,2-diisopentadecanoylglycerol | cytosol | 2.7.7.41 | NP_415927.1 | -
rxn10209_c0: anteisopentadecanoyl-glycerol-3-phosphate O-acyltransferase | Glycerol-3-phosphate + fa4coa -> CoA + 1-anteisopentadecanoyl-sn-glycerol 3-phosphate | cytosol | 2.3.1.15 | NP_417531.1 or NP_418465.4 | -
rxn10218_c0: anteisopentadecanoyl-1-acylglycerol-3-phosphate O-acyltransferase | fa4coa + 1-anteisopentadecanoyl-sn-glycerol 3-phosphate -> H+ + CoA + 1,2-dianteisopentadecanoyl-sn-glycerol 3-phosphate | cytosol | 2.3.1.51 | NP_417490.1 | -
rxn10224_c0: anteisopentadecanoyl-phosphatidate cytidylyltransferase | CTP + 1,2-dianteisopentadecanoyl-sn-glycerol 3-phosphate <-> PPi + H+ + CDP-1,2-dianteisopentadecanoylglycerol | cytosol | 2.7.7.41 | NP_415927.1 | -
rxn10210_c0: isohexadecanoyl-glycerol-3-phosphate O-acyltransferase | Glycerol-3-phosphate + fa6coa -> CoA + 1-isohexadecanoyl-sn-glycerol 3-phosphate | cytosol | 2.3.1.15 | NP_417531.1 or NP_418465.4 | -
rxn10219_c0: isohexadecanoyl-1-acylglycerol-3-phosphate O-acyltransferase | fa6coa + 1-isohexadecanoyl-sn-glycerol 3-phosphate -> H+ + CoA + 1,2-diisohexadecanoyl-sn-glycerol 3-phosphate | cytosol | 2.3.1.51 | NP_417490.1 | -
rxn10225_c0: isohexadecanoyl-phosphatidate cytidylyltransferase | CTP + 1,2-diisohexadecanoyl-sn-glycerol 3-phosphate <-> PPi + H+ + CDP-1,2-diisohexadecanoylglycerol | cytosol | 2.7.7.41 | NP_415927.1 | -
rxn10211_c0: palmitoyl-1-acylglycerol-3-phosphate O-acyltransferase | Palmitoyl-CoA + 1-hexadecanoyl-sn-glycerol 3-phosphate -> CoA + 1,2-dihexadecanoyl-sn-glycerol 3-phosphate | cytosol | 2.3.1.51 | NP_417490.1 | -
rxn00612_c0: sn-Glycerol-3-phosphate:NADP+ 2-oxidoreductase | H+ + NADPH + Glycerone-phosphate -> NADP + Glycerol-3-phosphate | cytosol | 1.1.1.94 | NP_418065.1 | -
rxn10457_c0: CDP-2-O-(3'-hydroxy)geranyl-3-O-geranyl-sn-glycerol synthase | CTP + 2-O-(3’-hydroxy)geranyl-3-O-geranyl-sn-glycerol -> PPi + CDP-2-O-(3’-hydroxy)geranyl-3-O-geranyl-sn-glycerol | cytosol | 2.7.7.41 | NP_415927.1 | -